KBase model GCF_000015025.1: Pantothenate and CoA biosynthesis
Organism: Acidothermus cellulolyticus 11B
11 reactions and 8 genes.
The model file names no subsystems; reactions are grouped by the subsystem or pathway that their identifiers have in BiGG, VMH, KEGG or MetaCyc, so a group may be only a fragment of its pathway.

1. ATP:pantothenate 4'-phosphotransferase (rxn12510_c0), EC 2.7.1.33
   ATP + PAN ⇌ ADP + H+ + 4-phosphopantothenate  (cytosol)
   Genes: ACEL_RS01130

2. (R)-4'-Phosphopantothenate:L-cysteine ligase (rxn09177_c0), EC 6.3.2.5
   CTP + L-Cysteine + 4-phosphopantothenate → PPi + CMP + 2 H+ + (R)-4'-Phosphopantothenoyl-L-cysteine  (cytosol)
   Genes: ACEL_RS06645

3. N-[(R)-4'-Phosphopantothenoyl]-L-cysteine carboxy-lyase (rxn02341_c0), EC 4.1.1.36
   H+ + (R)-4'-Phosphopantothenoyl-L-cysteine → CO2 + Phosphopantetheine  (cytosol)
   Genes: ACEL_RS06645

4. ATP:pantetheine-4'-phosphate adenylyltransferase (rxn02175_c0), EC 2.7.7.3
   ATP + Phosphopantetheine ⇌ PPi + Dephospho-CoA  (cytosol)
   Genes: ACEL_RS08120

5. ATP:dephospho-CoA 3'-phosphotransferase (rxn00100_c0), EC 2.7.1.24
   ATP + Dephospho-CoA → ADP + CoA + H+  (cytosol)
   Genes: ACEL_RS05615

6. (R)-4'-Phosphopantothenate:L-cysteine ligase (rxn12512_c0), EC 6.3.2.5, 6.3.2.51
   ATP + L-Cysteine + 4-phosphopantothenate → PPi + AMP + 2 H+ + (R)-4'-Phosphopantothenoyl-L-cysteine  (cytosol)
   Genes: ACEL_RS06645

7. (R)-Pantoate:NADP+ 2-oxidoreductase (rxn01790_c0), EC 1.1.1.169
   NADP + Pantoate ⇌ NADPH + H+ + 2-Dehydropantoate  (cytosol)
   Genes: ACEL_RS03640

8. 5,10-Methylenetetrahydrofolate:3-methyl-2-oxobutanoate hydroxymethyltransferase (rxn00912_c0), EC 2.1.2.11
   H2O + 3-Methyl-2-oxobutanoate + 5-10-Methylenetetrahydrofolate ⇌ Tetrahydrofolate + 2-Dehydropantoate  (cytosol)
   Genes: ACEL_RS04740

9. 2,3-Dihydroxy-3-methylbutanoate:NADP+ oxidoreductase (isomerizing) (rxn02186_c0), EC 1.1.1.86
   NADPH + H+ + ALCTT ⇌ NADP + 2,3-Dihydroxy-isovalerate  (cytosol)
   Genes: ACEL_RS03640

10. 2,3-Dihydroxy-3-methylbutanoate hydro-lyase (rxn00898_c0), EC 4.2.1.9
   2,3-Dihydroxy-isovalerate → H2O + 3-Methyl-2-oxobutanoate  (cytosol)
   Genes: ACEL_RS02245 and ACEL_RS03625

11. CoA:apo-[acyl-carrier-protein] pantetheinephosphotransferase (rxn06023_c0), EC 2.7.8.-, 2.7.8.7
   CoA + apo-ACP → Adenosine 3-5-bisphosphate + ACP  (cytosol)